Path2Models BMID000000141257: Aminobenzoate degradation
Organism: Bacillus thuringiensis (strain BMB171)
14 reactions and 18 genes.
The model assigns no subsystems; reactions are grouped by the KEGG pathway of their KEGG reaction, so a group may be only a fragment of its pathway. Arrows are two-way because the pipeline did not curate directions.

1. (S)-3-Hydroxybutanoyl-CoA hydro-lyase, EC 4.2.1.-, 4.2.1.116, 4.2.1.17, 4.2.1.55
   H2O + crotonoyl-CoA(4-) <-> (S)-3-hydroxybutanoyl-CoA(4-)  (intracellular)
   Genes: BMB171_C4170 or MetaCyc_GJBQ_887_MONOMER or MetaCyc_GJBQ_1269_MONOMER or MetaCyc_GJBQ_2176_MONOMER or MetaCyc_GJBQ_2361_MONOMER or MetaCyc_GJBQ_4289_MONOMER or MetaCyc_GJBQ_4757_MONOMER

2. R07833, EC 2.3.1.-
   CoA + 3-hydroxy-5- oxohexanoyl-CoA <-> acetyl-CoA(4-) + (S)-3-hydroxybutanoyl-CoA(4-)  (intracellular)
   Genes: BMB171_C1191

3. 3-hydroxy-5-oxohexanoyl-CoA:acetate CoA-transferase, EC 2.8.3.-, 2.8.3.8
   acetate + 3-hydroxy-5- oxohexanoyl-CoA <-> acetyl-CoA(4-) + 3-hydroxy-5-oxohexanoate  (intracellular)
   Genes: BMB171_C2024

4. R07831, EC 3.7.1.-
   H2O + Dihydrophloroglucinol <-> H(+) + 3-hydroxy-5-oxohexanoate  (intracellular)

5. 4-Nitrophenyl phosphate phosphohydrolase, EC 3.1.3.1, 3.1.3.2, 3.1.3.41
   H2O + 4-nitrophenyl phosphate <-> H(+) + 4-nitrophenolate + phosphate  (intracellular)
   Genes: BMB171_C2687 or BMB171_C4009 or BMB171_C4571 or MetaCyc_GJBQ_4715_MONOMER

6. Parathion,reduced-flavoprotein:oxygen oxidoreductase, EC 1.14.14.1
   H2O + an oxidized flavoprotein + paraoxon + sulfur <-> a reduced flavoprotein + parathion + dioxygen  (intracellular)
   Genes: BMB171_C2898

7. R05265, EC 1.14.-.-
   3 H(+) + 2-hydroxy-4-nitrophenolate + dioxygen <-> nitrite + H2O + benzene-1,2,4-triol  (intracellular)
   Genes: BMB171_C2365 or BMB171_C2370

8. nitrobenzene 1,2-dioxygenase, EC 1.14.-.-
   H(+) + dioxygen + nitrobenzene <-> nitrite + catechol  (intracellular)
   Genes: BMB171_C2365 or BMB171_C2370

9. aniline dioxygenase, EC 1.14.-.-
   dioxygen + aniline <-> NH4(+) + catechol  (intracellular)
   Genes: BMB171_C2365 or BMB171_C2370

10. Acylamide aminohydrolase, EC 3.5.1.13, 3.5.1.4, 3.5.5.1
   H2O + benzamide <-> NH4(+) + benzoate  (intracellular)
   Genes: BMB171_C1710 or BMB171_C1841

11. R07697, EC 1.14.-.-
   boric acid + phenol <-> phenylboronic acid + dioxygen  (intracellular)
   Genes: BMB171_C2365 or BMB171_C2370

12. Gallate carboxy-lyase, EC 4.1.1.59
   H(+) + gallate <-> CO(2) + pyrogallol  (intracellular)

13. 1,2,3,5-Tetrahydroxybenzene:1,2,3-trihydroxybenzene hydroxytransferase, EC 1.97.1.2
   pyrogallol + 1,2,3,5-tetrahydroxybenzene <-> phloroglucinol + 1,2,3,5-tetrahydroxybenzene  (intracellular)

14. dihydrophloroglucinol:NADP+ oxidoreductase, EC 1.3.1.57
   H(+) + phloroglucinol + NADPH <-> Dihydrophloroglucinol + NADP(+)  (intracellular)

Genes: BMB171_C4170, MetaCyc_GJBQ_887_MONOMER, MetaCyc_GJBQ_1269_MONOMER, MetaCyc_GJBQ_2176_MONOMER, MetaCyc_GJBQ_2361_MONOMER, MetaCyc_GJBQ_4289_MONOMER, MetaCyc_GJBQ_4757_MONOMER, BMB171_C2687, BMB171_C4009, BMB171_C4571, MetaCyc_GJBQ_4715_MONOMER, BMB171_C2365, BMB171_C2370, BMB171_C2898, BMB171_C1710, BMB171_C1841, BMB171_C1191, BMB171_C2024